Mada106 (Talon-Jost/SynCom), a genome-scale metabolic model of an organism or community that the file does not name: subsystems with one or two reactions (part 1 of 5)

glycolate and glyoxylate degradation I
- H+ + 2 Glyoxalate → CO2 + Tartronate semialdehyde in the cytosol. glyoxylate carboxy-lyase (dimerizing; tartronate-semialdehyde-forming) (EC 4.1.1.47), encoded by gnl_DSMZ_unitig_0_quiver_consensus_925404_927167.

pyruvate fermentation to acetoin III
- H+ + Pyruvate + TPP → CO2 + 2-Hydroxyethyl-ThPP in the cytosol. pyruvate:thiamin diphosphate acetaldehydetransferase (decarboxylating) (EC 1.2.4.1), encoded by gnl_DSMZ_unitig_0_quiver_consensus_2817601_2816621 and gnl_DSMZ_unitig_0_quiver_consensus_925404_927167 and gnl_DSMZ_unitig_0_quiver_consensus_927234_927710.

acetaldehyde biosynthesis II
- H+ + Pyruvate + TPP → CO2 + 2-Hydroxyethyl-ThPP in the cytosol. pyruvate:thiamin diphosphate acetaldehydetransferase (decarboxylating) (EC 1.2.4.1), encoded by gnl_DSMZ_unitig_0_quiver_consensus_2817601_2816621 and gnl_DSMZ_unitig_0_quiver_consensus_925404_927167 and gnl_DSMZ_unitig_0_quiver_consensus_927234_927710.

alkylnitronates degradation
- O2 + 2 2-Nitropropane → 2 H+ + 2 Nitrite + 2 Acetone in the cytosol. 2-Nitropropane:oxygen 2-oxidoreductase (EC 1.13.12.16, 1.13.11.32), encoded by gnl_DSMZ_unitig_0_quiver_consensus_3016570_3015641.
- 5 H+ + Nitrite + 3 NADPH → 2 H2O + NH3 + 3 NADP in the cytosol. Nitrite reductase (NAD(P)H) (EC 1.7.1.4, 1.6.6.4), encoded by gnl_DSMZ_unitig_0_quiver_consensus_2181574_2184072.

arsenite oxidation I (respiratory)
- 4 H+ + O2 + 4 Cytochrome c2+ → 2 H2O + 4 Cytochrome c3+ in the cytosol. Ferrocytochrome-c:oxygen oxidoreductase (EC 1.9.3.1), encoded by gnl_DSMZ_unitig_0_quiver_consensus_1329714_1330451 and gnl_DSMZ_unitig_0_quiver_consensus_1330517_1332157 and gnl_DSMZ_unitig_0_quiver_consensus_1340150_1339500.

arsenite to oxygen electron transfer (via azurin)
- 4 H+ + O2 + 4 Cytochrome c2+ → 2 H2O + 4 Cytochrome c3+ in the cytosol. Ferrocytochrome-c:oxygen oxidoreductase (EC 1.9.3.1), encoded by gnl_DSMZ_unitig_0_quiver_consensus_1329714_1330451 and gnl_DSMZ_unitig_0_quiver_consensus_1330517_1332157 and gnl_DSMZ_unitig_0_quiver_consensus_1340150_1339500.

NADPH to cytochrome c oxidase via plastocyanin
- 4 H+ + O2 + 4 Cytochrome c2+ → 2 H2O + 4 Cytochrome c3+ in the cytosol. Ferrocytochrome-c:oxygen oxidoreductase (EC 1.9.3.1), encoded by gnl_DSMZ_unitig_0_quiver_consensus_1329714_1330451 and gnl_DSMZ_unitig_0_quiver_consensus_1330517_1332157 and gnl_DSMZ_unitig_0_quiver_consensus_1340150_1339500.
- H+ + NADP + 2 Reducedferredoxin → NADPH + 2 Oxidizedferredoxin in the cytosol. Ferredoxin:NADP+ oxidoreductase (EC 1.18.1.2, 1.6.7.1), encoded by gnl_DSMZ_unitig_0_quiver_consensus_415319_414198.

dipyrromethane cofactor biosynthesis
- H2O + 4 Porphobilinogen → 4 NH3 + Hydroxymethylbilane in the cytosol. porphobilinogen:(4-[2-carboxyethyl]-3-[carboxymethyl]pyrrol-2-yl)methyltransferase (hydrolysing) (EC 2.5.1.61, 4.3.1.8), encoded by gnl_DSMZ_unitig_0_quiver_consensus_2569253_2568348.

PWY2B4Q-9
- H2O + ATP → Phosphate + H+ + ADP in the cytosol. ATP phosphohydrolase (protein-secreting) (EC 7.1.2.2, 3.6.3.14), encoded by (gnl_DSMZ_unitig_0_quiver_consensus_835755_837389 and gnl_DSMZ_unitig_0_quiver_consensus_838410_839861) or gnl_DSMZ_unitig_0_quiver_consensus_1295933_1297354 or gnl_DSMZ_unitig_0_quiver_consensus_262948_262172 or gnl_DSMZ_unitig_0_quiver_consensus_2793258_2794313 or gnl_DSMZ_unitig_0_quiver_consensus_589560_590696 or gnl_DSMZ_unitig_0_quiver_consensus_851419_853269.

arsenate detoxification III (mycothiol)
- H2O + ATP → Phosphate + H+ + ADP in the cytosol. ATP phosphohydrolase (protein-secreting) (EC 7.1.2.2, 3.6.3.14), encoded by (gnl_DSMZ_unitig_0_quiver_consensus_835755_837389 and gnl_DSMZ_unitig_0_quiver_consensus_838410_839861) or gnl_DSMZ_unitig_0_quiver_consensus_1295933_1297354 or gnl_DSMZ_unitig_0_quiver_consensus_262948_262172 or gnl_DSMZ_unitig_0_quiver_consensus_2793258_2794313 or gnl_DSMZ_unitig_0_quiver_consensus_589560_590696 or gnl_DSMZ_unitig_0_quiver_consensus_851419_853269.
- H2O [cytosol] + ATP [cytosol] + fe3 [extracellular space] → Phosphate [cytosol] + H+ [cytosol] + ADP [cytosol] + fe3 [cytosol]. ATP phosphohydrolase (ferric-ion-transporting) (EC 3.6.3.30, 7.2.2.e), encoded by gnl_DSMZ_unitig_0_quiver_consensus_1338503_1337493 or gnl_DSMZ_unitig_0_quiver_consensus_1653678_1652221 or gnl_DSMZ_unitig_0_quiver_consensus_2089178_2089927 or gnl_DSMZ_unitig_0_quiver_consensus_2628142_2626565 or gnl_DSMZ_unitig_0_quiver_consensus_2793252_2794196 or gnl_DSMZ_unitig_0_quiver_consensus_2921450_2923654 or gnl_DSMZ_unitig_0_quiver_consensus_446044_447285 or gnl_DSMZ_unitig_0_quiver_consensus_664114_663104 or gnl_DSMZ_unitig_0_quiver_consensus_665526_664117 or gnl_DSMZ_unitig_0_quiver_consensus_666628_665627.

oleandomycin activation/inactivation
- H2O + ATP → Phosphate + H+ + ADP in the cytosol. ATP phosphohydrolase (protein-secreting) (EC 7.1.2.2, 3.6.3.14), encoded by (gnl_DSMZ_unitig_0_quiver_consensus_835755_837389 and gnl_DSMZ_unitig_0_quiver_consensus_838410_839861) or gnl_DSMZ_unitig_0_quiver_consensus_1295933_1297354 or gnl_DSMZ_unitig_0_quiver_consensus_262948_262172 or gnl_DSMZ_unitig_0_quiver_consensus_2793258_2794313 or gnl_DSMZ_unitig_0_quiver_consensus_589560_590696 or gnl_DSMZ_unitig_0_quiver_consensus_851419_853269.
- H2O [cytosol] + ATP [cytosol] + Puromycin [cytosol] → Phosphate [cytosol] + H+ [cytosol] + ADP [cytosol] + Puromycin [extracellular space]. xenobiotic-transporting ATPase (EC 7.6.2.2, 3.6.3.44), encoded by gnl_DSMZ_unitig_0_quiver_consensus_1295933_1297354 or gnl_DSMZ_unitig_0_quiver_consensus_851419_853269.

poly(ribitol phosphate) wall teichoic acid biosynthesis I (B. subtilis)
- H2O + ATP → Phosphate + H+ + ADP in the cytosol. ATP phosphohydrolase (protein-secreting) (EC 7.1.2.2, 3.6.3.14), encoded by (gnl_DSMZ_unitig_0_quiver_consensus_835755_837389 and gnl_DSMZ_unitig_0_quiver_consensus_838410_839861) or gnl_DSMZ_unitig_0_quiver_consensus_1295933_1297354 or gnl_DSMZ_unitig_0_quiver_consensus_262948_262172 or gnl_DSMZ_unitig_0_quiver_consensus_2793258_2794313 or gnl_DSMZ_unitig_0_quiver_consensus_589560_590696 or gnl_DSMZ_unitig_0_quiver_consensus_851419_853269.

poly(ribitol phosphate) wall teichoic acid biosynthesis II (S. aureus)
- H2O + ATP → Phosphate + H+ + ADP in the cytosol. ATP phosphohydrolase (protein-secreting) (EC 7.1.2.2, 3.6.3.14), encoded by (gnl_DSMZ_unitig_0_quiver_consensus_835755_837389 and gnl_DSMZ_unitig_0_quiver_consensus_838410_839861) or gnl_DSMZ_unitig_0_quiver_consensus_1295933_1297354 or gnl_DSMZ_unitig_0_quiver_consensus_262948_262172 or gnl_DSMZ_unitig_0_quiver_consensus_2793258_2794313 or gnl_DSMZ_unitig_0_quiver_consensus_589560_590696 or gnl_DSMZ_unitig_0_quiver_consensus_851419_853269.

poly(3-O-beta-D-glucopyranosyl-N-acetylgalactosamine 1-phosphate) wall teichoic acid biosynthesis
- H2O + ATP → Phosphate + H+ + ADP in the cytosol. ATP phosphohydrolase (protein-secreting) (EC 7.1.2.2, 3.6.3.14), encoded by (gnl_DSMZ_unitig_0_quiver_consensus_835755_837389 and gnl_DSMZ_unitig_0_quiver_consensus_838410_839861) or gnl_DSMZ_unitig_0_quiver_consensus_1295933_1297354 or gnl_DSMZ_unitig_0_quiver_consensus_262948_262172 or gnl_DSMZ_unitig_0_quiver_consensus_2793258_2794313 or gnl_DSMZ_unitig_0_quiver_consensus_589560_590696 or gnl_DSMZ_unitig_0_quiver_consensus_851419_853269.

arsenate detoxification II
- H2O + ATP → Phosphate + H+ + ADP in the cytosol. ATP phosphohydrolase (protein-secreting) (EC 7.1.2.2, 3.6.3.14), encoded by (gnl_DSMZ_unitig_0_quiver_consensus_835755_837389 and gnl_DSMZ_unitig_0_quiver_consensus_838410_839861) or gnl_DSMZ_unitig_0_quiver_consensus_1295933_1297354 or gnl_DSMZ_unitig_0_quiver_consensus_262948_262172 or gnl_DSMZ_unitig_0_quiver_consensus_2793258_2794313 or gnl_DSMZ_unitig_0_quiver_consensus_589560_590696 or gnl_DSMZ_unitig_0_quiver_consensus_851419_853269.
- H2O [cytosol] + ATP [cytosol] + fe3 [extracellular space] → Phosphate [cytosol] + H+ [cytosol] + ADP [cytosol] + fe3 [cytosol]. ATP phosphohydrolase (ferric-ion-transporting) (EC 3.6.3.30, 7.2.2.e), encoded by gnl_DSMZ_unitig_0_quiver_consensus_1338503_1337493 or gnl_DSMZ_unitig_0_quiver_consensus_1653678_1652221 or gnl_DSMZ_unitig_0_quiver_consensus_2089178_2089927 or gnl_DSMZ_unitig_0_quiver_consensus_2628142_2626565 or gnl_DSMZ_unitig_0_quiver_consensus_2793252_2794196 or gnl_DSMZ_unitig_0_quiver_consensus_2921450_2923654 or gnl_DSMZ_unitig_0_quiver_consensus_446044_447285 or gnl_DSMZ_unitig_0_quiver_consensus_664114_663104 or gnl_DSMZ_unitig_0_quiver_consensus_665526_664117 or gnl_DSMZ_unitig_0_quiver_consensus_666628_665627.

molybdenum cofactor biosynthesis
- H2O + ATP → Phosphate + H+ + ADP in the cytosol. ATP phosphohydrolase (protein-secreting) (EC 7.1.2.2, 3.6.3.14), encoded by (gnl_DSMZ_unitig_0_quiver_consensus_835755_837389 and gnl_DSMZ_unitig_0_quiver_consensus_838410_839861) or gnl_DSMZ_unitig_0_quiver_consensus_1295933_1297354 or gnl_DSMZ_unitig_0_quiver_consensus_262948_262172 or gnl_DSMZ_unitig_0_quiver_consensus_2793258_2794313 or gnl_DSMZ_unitig_0_quiver_consensus_589560_590696 or gnl_DSMZ_unitig_0_quiver_consensus_851419_853269.
- H2O [cytosol] + ATP [cytosol] + Molybdate [extracellular space] → Phosphate [cytosol] + H+ [cytosol] + ADP [cytosol] + Molybdate [cytosol]. ATP phosphohydrolase (molybdate-importing) (EC 3.6.3.29, 3.A.1.8.-), encoded by gnl_DSMZ_unitig_0_quiver_consensus_2089172_2089948.

roxarsone degradation I
- H2O + ATP → Phosphate + H+ + ADP in the cytosol. ATP phosphohydrolase (protein-secreting) (EC 7.1.2.2, 3.6.3.14), encoded by (gnl_DSMZ_unitig_0_quiver_consensus_835755_837389 and gnl_DSMZ_unitig_0_quiver_consensus_838410_839861) or gnl_DSMZ_unitig_0_quiver_consensus_1295933_1297354 or gnl_DSMZ_unitig_0_quiver_consensus_262948_262172 or gnl_DSMZ_unitig_0_quiver_consensus_2793258_2794313 or gnl_DSMZ_unitig_0_quiver_consensus_589560_590696 or gnl_DSMZ_unitig_0_quiver_consensus_851419_853269.
- H2O [cytosol] + ATP [cytosol] + fe3 [extracellular space] → Phosphate [cytosol] + H+ [cytosol] + ADP [cytosol] + fe3 [cytosol]. ATP phosphohydrolase (ferric-ion-transporting) (EC 3.6.3.30, 7.2.2.e), encoded by gnl_DSMZ_unitig_0_quiver_consensus_1338503_1337493 or gnl_DSMZ_unitig_0_quiver_consensus_1653678_1652221 or gnl_DSMZ_unitig_0_quiver_consensus_2089178_2089927 or gnl_DSMZ_unitig_0_quiver_consensus_2628142_2626565 or gnl_DSMZ_unitig_0_quiver_consensus_2793252_2794196 or gnl_DSMZ_unitig_0_quiver_consensus_2921450_2923654 or gnl_DSMZ_unitig_0_quiver_consensus_446044_447285 or gnl_DSMZ_unitig_0_quiver_consensus_664114_663104 or gnl_DSMZ_unitig_0_quiver_consensus_665526_664117 or gnl_DSMZ_unitig_0_quiver_consensus_666628_665627.

PWY-8421
- H2O + ATP → Phosphate + H+ + ADP in the cytosol. ATP phosphohydrolase (protein-secreting) (EC 7.1.2.2, 3.6.3.14), encoded by (gnl_DSMZ_unitig_0_quiver_consensus_835755_837389 and gnl_DSMZ_unitig_0_quiver_consensus_838410_839861) or gnl_DSMZ_unitig_0_quiver_consensus_1295933_1297354 or gnl_DSMZ_unitig_0_quiver_consensus_262948_262172 or gnl_DSMZ_unitig_0_quiver_consensus_2793258_2794313 or gnl_DSMZ_unitig_0_quiver_consensus_589560_590696 or gnl_DSMZ_unitig_0_quiver_consensus_851419_853269.

PWY-8422
- H2O + ATP → Phosphate + H+ + ADP in the cytosol. ATP phosphohydrolase (protein-secreting) (EC 7.1.2.2, 3.6.3.14), encoded by (gnl_DSMZ_unitig_0_quiver_consensus_835755_837389 and gnl_DSMZ_unitig_0_quiver_consensus_838410_839861) or gnl_DSMZ_unitig_0_quiver_consensus_1295933_1297354 or gnl_DSMZ_unitig_0_quiver_consensus_262948_262172 or gnl_DSMZ_unitig_0_quiver_consensus_2793258_2794313 or gnl_DSMZ_unitig_0_quiver_consensus_589560_590696 or gnl_DSMZ_unitig_0_quiver_consensus_851419_853269.

PWY-8423
- H2O + ATP → Phosphate + H+ + ADP in the cytosol. ATP phosphohydrolase (protein-secreting) (EC 7.1.2.2, 3.6.3.14), encoded by (gnl_DSMZ_unitig_0_quiver_consensus_835755_837389 and gnl_DSMZ_unitig_0_quiver_consensus_838410_839861) or gnl_DSMZ_unitig_0_quiver_consensus_1295933_1297354 or gnl_DSMZ_unitig_0_quiver_consensus_262948_262172 or gnl_DSMZ_unitig_0_quiver_consensus_2793258_2794313 or gnl_DSMZ_unitig_0_quiver_consensus_589560_590696 or gnl_DSMZ_unitig_0_quiver_consensus_851419_853269.

poly(glycerol phosphate) wall teichoic acid biosynthesis
- H2O + ATP → Phosphate + H+ + ADP in the cytosol. ATP phosphohydrolase (protein-secreting) (EC 7.1.2.2, 3.6.3.14), encoded by (gnl_DSMZ_unitig_0_quiver_consensus_835755_837389 and gnl_DSMZ_unitig_0_quiver_consensus_838410_839861) or gnl_DSMZ_unitig_0_quiver_consensus_1295933_1297354 or gnl_DSMZ_unitig_0_quiver_consensus_262948_262172 or gnl_DSMZ_unitig_0_quiver_consensus_2793258_2794313 or gnl_DSMZ_unitig_0_quiver_consensus_589560_590696 or gnl_DSMZ_unitig_0_quiver_consensus_851419_853269.

PI-ABC-TRANS
- H2O + ATP → Phosphate + H+ + ADP in the cytosol. ATP phosphohydrolase (protein-secreting) (EC 7.1.2.2, 3.6.3.14), encoded by (gnl_DSMZ_unitig_0_quiver_consensus_835755_837389 and gnl_DSMZ_unitig_0_quiver_consensus_838410_839861) or gnl_DSMZ_unitig_0_quiver_consensus_1295933_1297354 or gnl_DSMZ_unitig_0_quiver_consensus_262948_262172 or gnl_DSMZ_unitig_0_quiver_consensus_2793258_2794313 or gnl_DSMZ_unitig_0_quiver_consensus_589560_590696 or gnl_DSMZ_unitig_0_quiver_consensus_851419_853269.
- H2O [cytosol] + ATP [cytosol] + Phosphate [extracellular space] → 2 Phosphate [cytosol] + H+ [cytosol] + ADP [cytosol]. phosphate-transporting ATPase (EC 3.6.3.27, 3.A.1.7.-, 7.3.2.1), encoded by gnl_DSMZ_unitig_0_quiver_consensus_1024189_1025256 or gnl_DSMZ_unitig_0_quiver_consensus_1684971_1683982 or gnl_DSMZ_unitig_0_quiver_consensus_262948_262172 or gnl_DSMZ_unitig_0_quiver_consensus_2793264_2794337.

NA-F0F1ATPSYN
- H2O + ATP → Phosphate + H+ + ADP in the cytosol. ATP phosphohydrolase (protein-secreting) (EC 7.1.2.2, 3.6.3.14), encoded by (gnl_DSMZ_unitig_0_quiver_consensus_835755_837389 and gnl_DSMZ_unitig_0_quiver_consensus_838410_839861) or gnl_DSMZ_unitig_0_quiver_consensus_1295933_1297354 or gnl_DSMZ_unitig_0_quiver_consensus_262948_262172 or gnl_DSMZ_unitig_0_quiver_consensus_2793258_2794313 or gnl_DSMZ_unitig_0_quiver_consensus_589560_590696 or gnl_DSMZ_unitig_0_quiver_consensus_851419_853269.
- Phosphate [cytosol] + H+ [cytosol] + ADP [cytosol] + 4 Na+ [extracellular space] → H2O [cytosol] + ATP [cytosol] + 4 Na+ [cytosol]. Na+ F1FO ATP synthase (EC 7.2.2.1, 3.6.3.15), encoded by gnl_DSMZ_unitig_0_quiver_consensus_835755_837389 and gnl_DSMZ_unitig_0_quiver_consensus_838410_839861.

iron reduction and absorption
- NADH + 2 fe3 → H+ + NAD + 2 Fe2+ in the cytosol. Fe2+:NAD+ oxidoreductase (EC 1.16.1.7), no gene assigned.

L-glutamate biosynthesis IV
- NAD + 2 L-Glutamate ⇌ H+ + NADH + 2-Oxoglutarate + L-Glutamine in the cytosol. L-glutamate:NAD+ oxidoreductase (transaminating) (EC 1.4.1.14), encoded by gnl_DSMZ_unitig_0_quiver_consensus_1747642_1746188 and gnl_DSMZ_unitig_0_quiver_consensus_1752134_1747650.

glutathione-peroxide redox reactions
- NAD + 2 GSH ⇌ H+ + NADH + Oxidized glutathione in the cytosol. glutathione:NAD+ oxidoreductase (EC 1.8.1.7, 1.6.4.2), encoded by gnl_DSMZ_unitig_0_quiver_consensus_1313722_1312358.
- 2 GSH + NADP ⇌ H+ + Oxidized glutathione + NADPH in the cytosol. glutathione:NADP+ oxidoreductase (EC 1.8.1.7, 1.6.4.2), encoded by gnl_DSMZ_unitig_0_quiver_consensus_1313722_1312358.

L-glutamine degradation II
- H+ + 2-Oxoglutarate + L-Glutamine + NADPH → 2 L-Glutamate + NADP in the cytosol. L-Glutamate:NADP+ oxidoreductase (transaminating) (EC 1.4.1.13, 2.6.1.53), encoded by gnl_DSMZ_unitig_0_quiver_consensus_1747642_1746188 and gnl_DSMZ_unitig_0_quiver_consensus_1752173_1747671.

cyanate degradation
- H+ + H2CO3 ⇌ H2O + CO2 in the cytosol. carbonate hydro-lyase (carbon-dioxide-forming) (EC 4.2.1.1), encoded by (gnl_DSMZ_unitig_0_quiver_consensus_2633493_2634593 or gnl_DSMZ_unitig_0_quiver_consensus_443955_445172) and gnl_DSMZ_unitig_0_quiver_consensus_449852_450781.

CO2 fixation into oxaloacetate (anaplerotic)
- H+ + H2CO3 ⇌ H2O + CO2 in the cytosol. carbonate hydro-lyase (carbon-dioxide-forming) (EC 4.2.1.1), encoded by (gnl_DSMZ_unitig_0_quiver_consensus_2633493_2634593 or gnl_DSMZ_unitig_0_quiver_consensus_443955_445172) and gnl_DSMZ_unitig_0_quiver_consensus_449852_450781.
- H2O + CO2 + Phosphoenolpyruvate → Phosphate + H+ + Oxaloacetate in the cytosol. phosphate:oxaloacetate carboxy-lyase (adding phosphate;phosphoenolpyruvate-forming) (EC 4.1.1.31), no gene assigned.

carbon tetrachloride degradation II
- NADP + Formate → CO2 + NADPH in the cytosol. Formate:NADP+ oxidoreductase (EC 1.17.1.10), encoded by gnl_DSMZ_unitig_0_quiver_consensus_2177788_2179944.

NAD biosynthesis III (from nicotinamide)
- ATP + Nicotinamide ribonucleotide ⇌ PPi + NAD in the cytosol. ATP:nicotinamide-nucleotide adenylyltransferase (EC 2.7.7.18), encoded by gnl_DSMZ_unitig_0_quiver_consensus_1111379_1111933.
- ATP + Nicotinate ribonucleotide ⇌ PPi + Deamido-NAD in the cytosol. ATP:nicotinamide-nucleotide adenylyltransferase (EC 2.7.7.18), encoded by gnl_DSMZ_unitig_0_quiver_consensus_1111379_1111933.

NAD salvage pathway IV (from nicotinamide riboside)
- ATP + Nicotinamide ribonucleotide ⇌ PPi + NAD in the cytosol. ATP:nicotinamide-nucleotide adenylyltransferase (EC 2.7.7.18), encoded by gnl_DSMZ_unitig_0_quiver_consensus_1111379_1111933.
- ATP + Nicotinate ribonucleotide ⇌ PPi + Deamido-NAD in the cytosol. ATP:nicotinamide-nucleotide adenylyltransferase (EC 2.7.7.18), encoded by gnl_DSMZ_unitig_0_quiver_consensus_1111379_1111933.

guadinomine B biosynthesis
- H2O + CO2 + NH3 + 2 ATP → Phosphate + 3 H+ + 2 ADP + Carbamoylphosphate in the cytosol. Carbon-dioxide:ammonia ligase (ADP-forming,carbamate-phosphorylating) (EC 6.3.4.16, 2.7.2.5), encoded by gnl_DSMZ_unitig_0_quiver_consensus_1780842_1779238.

flavin biosynthesis IV (mammalian)
- ATP + Riboflavin → H+ + ADP + FMN in the cytosol. ATP:riboflavin 5'-phosphotransferase (EC 2.7.1.26), encoded by gnl_DSMZ_unitig_0_quiver_consensus_1090589_1091527.
- ATP + FMN ⇌ PPi + FAD in the cytosol. ATP:FMN adenylyltransferase (EC 2.7.7.2), encoded by gnl_DSMZ_unitig_0_quiver_consensus_1090598_1091536.

L-methionine degradation I (to L-homocysteine)
- H2O + ATP + L-Methionine → PPi + Phosphate + H+ + S-Adenosyl-L-methionine in the cytosol. ATP:L-methionine S-adenosyltransferase (EC 2.5.1.6, 2.4.2.13), encoded by gnl_DSMZ_unitig_0_quiver_consensus_1772162_1770951.
- H2O + ATP + Selenomethionine → PPi + Phosphate + H+ + Se-Adenosylselenomethionine in the cytosol. ATP:L-selenomethione S-adenosyltransferase (EC 2.5.1.6, 2.4.2.13), encoded by gnl_DSMZ_unitig_0_quiver_consensus_1772162_1770951.

2'-deoxymugineic acid phytosiderophore biosynthesis
- H2O + ATP + L-Methionine → PPi + Phosphate + H+ + S-Adenosyl-L-methionine in the cytosol. ATP:L-methionine S-adenosyltransferase (EC 2.5.1.6, 2.4.2.13), encoded by gnl_DSMZ_unitig_0_quiver_consensus_1772162_1770951.
- H2O + ATP + Selenomethionine → PPi + Phosphate + H+ + Se-Adenosylselenomethionine in the cytosol. ATP:L-selenomethione S-adenosyltransferase (EC 2.5.1.6, 2.4.2.13), encoded by gnl_DSMZ_unitig_0_quiver_consensus_1772162_1770951.

S-adenosyl-L-methionine biosynthesis
- H2O + ATP + L-Methionine → PPi + Phosphate + H+ + S-Adenosyl-L-methionine in the cytosol. ATP:L-methionine S-adenosyltransferase (EC 2.5.1.6, 2.4.2.13), encoded by gnl_DSMZ_unitig_0_quiver_consensus_1772162_1770951.
- H2O + ATP + Selenomethionine → PPi + Phosphate + H+ + Se-Adenosylselenomethionine in the cytosol. ATP:L-selenomethione S-adenosyltransferase (EC 2.5.1.6, 2.4.2.13), encoded by gnl_DSMZ_unitig_0_quiver_consensus_1772162_1770951.

adenine and adenosine salvage VI
- ATP + Adenosine → H+ + ADP + AMP in the cytosol. ATP:adenosine 5'-phosphotransferase (EC 2.7.1.20), encoded by gnl_DSMZ_unitig_0_quiver_consensus_1326542_1327492.

lactate fermentation to acetate, CO2 and hydrogen (Desulfovibrionales)
- 2 Cytochrome c3+ + L-Lactate → 2 H+ + Pyruvate + 2 Cytochrome c2+ in the cytosol. (S)-Lactate:ferricytochrome-c 2-oxidoreductase (EC 1.1.2.3), encoded by gnl_DSMZ_unitig_0_quiver_consensus_119696_120904.

PWY-5386-1
- 2 Cytochrome c3+ + D-Lactate → 2 H+ + Pyruvate + 2 Cytochrome c2+ in the cytosol. (R)-Lactate:ferricytochrome-c 2-oxidoreductase (EC 1.1.2.4), encoded by gnl_DSMZ_unitig_0_quiver_consensus_2585702_2586973.

L-lactaldehyde degradation (aerobic)
- H2O + NAD + 2-Oxopropanal → 2 H+ + Pyruvate + NADH in the cytosol. Pyruvaldehyde:NAD+ oxidoreductase (EC 1.2.1.22), encoded by gnl_DSMZ_unitig_0_quiver_consensus_1021417_1022817 or gnl_DSMZ_unitig_0_quiver_consensus_1032980_1034398 or gnl_DSMZ_unitig_0_quiver_consensus_1567970_1566522 or gnl_DSMZ_unitig_0_quiver_consensus_2879809_2881311 or gnl_DSMZ_unitig_0_quiver_consensus_3071914_3070475.
- H2O + NAD + L-Lactaldehyde → 2 H+ + NADH + L-Lactate in the cytosol. (S)-lactaldehyde:NAD+ oxidoreductase (EC 1.2.1.21), encoded by gnl_DSMZ_unitig_0_quiver_consensus_1021417_1022817 or gnl_DSMZ_unitig_0_quiver_consensus_1032980_1034398 or gnl_DSMZ_unitig_0_quiver_consensus_1567970_1566522 or gnl_DSMZ_unitig_0_quiver_consensus_2879809_2881311 or gnl_DSMZ_unitig_0_quiver_consensus_3071914_3070475.

lactate biosynthesis (archaea)
- H2O + NAD + 2-Oxopropanal → 2 H+ + Pyruvate + NADH in the cytosol. Pyruvaldehyde:NAD+ oxidoreductase (EC 1.2.1.22), encoded by gnl_DSMZ_unitig_0_quiver_consensus_1021417_1022817 or gnl_DSMZ_unitig_0_quiver_consensus_1032980_1034398 or gnl_DSMZ_unitig_0_quiver_consensus_1567970_1566522 or gnl_DSMZ_unitig_0_quiver_consensus_2879809_2881311 or gnl_DSMZ_unitig_0_quiver_consensus_3071914_3070475.
- H2O + NAD + L-Lactaldehyde → 2 H+ + NADH + L-Lactate in the cytosol. (S)-lactaldehyde:NAD+ oxidoreductase (EC 1.2.1.21), encoded by gnl_DSMZ_unitig_0_quiver_consensus_1021417_1022817 or gnl_DSMZ_unitig_0_quiver_consensus_1032980_1034398 or gnl_DSMZ_unitig_0_quiver_consensus_1567970_1566522 or gnl_DSMZ_unitig_0_quiver_consensus_2879809_2881311 or gnl_DSMZ_unitig_0_quiver_consensus_3071914_3070475.

methylglyoxal degradation VII
- H2O + NAD + 2-Oxopropanal → 2 H+ + Pyruvate + NADH in the cytosol. Pyruvaldehyde:NAD+ oxidoreductase (EC 1.2.1.22), encoded by gnl_DSMZ_unitig_0_quiver_consensus_1021417_1022817 or gnl_DSMZ_unitig_0_quiver_consensus_1032980_1034398 or gnl_DSMZ_unitig_0_quiver_consensus_1567970_1566522 or gnl_DSMZ_unitig_0_quiver_consensus_2879809_2881311 or gnl_DSMZ_unitig_0_quiver_consensus_3071914_3070475.
- H2O + NAD + D-Lactaldehyde → 2 H+ + NADH + D-Lactate in the cytosol. (R)-Lactaldehyde:NAD+ 2-oxidoreductase (EC 1.2.1.47), encoded by gnl_DSMZ_unitig_0_quiver_consensus_1021411_1022826 or gnl_DSMZ_unitig_0_quiver_consensus_1032977_1034404 or gnl_DSMZ_unitig_0_quiver_consensus_1567967_1566525 or gnl_DSMZ_unitig_0_quiver_consensus_2459018_2457528 or gnl_DSMZ_unitig_0_quiver_consensus_2879809_2881311 or gnl_DSMZ_unitig_0_quiver_consensus_3071881_3070472 or gnl_DSMZ_unitig_0_quiver_consensus_3193510_3192083.

L-rhamnose degradation II
- H2O + NAD + 2-Oxopropanal → 2 H+ + Pyruvate + NADH in the cytosol. Pyruvaldehyde:NAD+ oxidoreductase (EC 1.2.1.22), encoded by gnl_DSMZ_unitig_0_quiver_consensus_1021417_1022817 or gnl_DSMZ_unitig_0_quiver_consensus_1032980_1034398 or gnl_DSMZ_unitig_0_quiver_consensus_1567970_1566522 or gnl_DSMZ_unitig_0_quiver_consensus_2879809_2881311 or gnl_DSMZ_unitig_0_quiver_consensus_3071914_3070475.
- H2O + NAD + L-Lactaldehyde → 2 H+ + NADH + L-Lactate in the cytosol. (S)-lactaldehyde:NAD+ oxidoreductase (EC 1.2.1.21), encoded by gnl_DSMZ_unitig_0_quiver_consensus_1021417_1022817 or gnl_DSMZ_unitig_0_quiver_consensus_1032980_1034398 or gnl_DSMZ_unitig_0_quiver_consensus_1567970_1566522 or gnl_DSMZ_unitig_0_quiver_consensus_2879809_2881311 or gnl_DSMZ_unitig_0_quiver_consensus_3071914_3070475.

L-malate degradation II
- NAD + L-Malate → CO2 + Pyruvate + NADH in the cytosol. (S)-malate:NAD+ oxidoreductase (decarboxylating) (EC 1.1.1.38), encoded by gnl_DSMZ_unitig_0_quiver_consensus_133053_134234 or gnl_DSMZ_unitig_0_quiver_consensus_768459_769583.
- H+ + Oxaloacetate → CO2 + Pyruvate in the cytosol. oxaloacetate carboxy-lyase (pyruvate-forming) (EC 1.1.1.38), encoded by gnl_DSMZ_unitig_0_quiver_consensus_1919653_1923021 or gnl_DSMZ_unitig_0_quiver_consensus_133053_134234 or gnl_DSMZ_unitig_0_quiver_consensus_768459_769583.

D-malate degradation
- NAD + D-Malate → CO2 + Pyruvate + NADH in the cytosol. (R)-Malate:NAD+ oxidoreductase (decarboxylating) (EC 1.1.1.83), encoded by gnl_DSMZ_unitig_0_quiver_consensus_935119_936144.

gentisate degradation II
- NAD + D-Malate → CO2 + Pyruvate + NADH in the cytosol. (R)-Malate:NAD+ oxidoreductase (decarboxylating) (EC 1.1.1.83), encoded by gnl_DSMZ_unitig_0_quiver_consensus_935119_936144.

methylgallate degradation
- H+ + Oxaloacetate → CO2 + Pyruvate in the cytosol. oxaloacetate carboxy-lyase (pyruvate-forming) (EC 1.1.1.38), encoded by gnl_DSMZ_unitig_0_quiver_consensus_1919653_1923021 or gnl_DSMZ_unitig_0_quiver_consensus_133053_134234 or gnl_DSMZ_unitig_0_quiver_consensus_768459_769583.

protocatechuate degradation I (meta-cleavage pathway)
- H+ + Oxaloacetate → CO2 + Pyruvate in the cytosol. oxaloacetate carboxy-lyase (pyruvate-forming) (EC 1.1.1.38), encoded by gnl_DSMZ_unitig_0_quiver_consensus_1919653_1923021 or gnl_DSMZ_unitig_0_quiver_consensus_133053_134234 or gnl_DSMZ_unitig_0_quiver_consensus_768459_769583.
- H2O + NAD + 5-Carboxymethyl-2-hydroxymuconic semialdehyde ⇌ 2 H+ + NADH + 5-Carboxymethyl-2-hydroxymuconate in the cytosol. 5-carboxymethyl-2-hydroxymuconic-semialdehyde:NAD+ oxidoreductase (EC 1.2.1.60), encoded by gnl_DSMZ_unitig_0_quiver_consensus_1021387_1022814 or gnl_DSMZ_unitig_0_quiver_consensus_1032989_1034404 or gnl_DSMZ_unitig_0_quiver_consensus_1567961_1566486 or gnl_DSMZ_unitig_0_quiver_consensus_2459018_2457528 or gnl_DSMZ_unitig_0_quiver_consensus_2879809_2881311 or gnl_DSMZ_unitig_0_quiver_consensus_3071914_3070475 or gnl_DSMZ_unitig_0_quiver_consensus_3193510_3192083.

L-threonine degradation I
- L-Serine → Pyruvate + NH3 in the cytosol. L-serine ammonia-lyase (EC 4.3.1.17, 4.2.1.13), encoded by gnl_DSMZ_unitig_0_quiver_consensus_2881972_2883156.
- L-Threonine → NH3 + 2-Oxobutyrate in the cytosol. L-threonine ammonia-lyase (2-oxobutanoate-forming) (EC 4.3.1.19, 4.2.1.16), encoded by gnl_DSMZ_unitig_0_quiver_consensus_2881972_2883156.

acetate and ATP formation from acetyl-CoA II
- ATP + CoA + Acetate ⇌ Phosphate + ADP + Acetyl-CoA in the cytosol. Acetate:CoA ligase (ADP-forming) (EC 6.2.1.13), encoded by gnl_DSMZ_unitig_0_quiver_consensus_1377706_1379754.
- ATP + CoA + Propionate ⇌ Phosphate + ADP + Propionyl-CoA in the cytosol. Propanoate:CoA ligase (ADP-forming) (EC 6.2.1.13), encoded by gnl_DSMZ_unitig_0_quiver_consensus_1377706_1379754.

itaconate degradation
- L-Citramalyl-CoA ⇌ H+ + Pyruvate + Acetyl-CoA in the cytosol. (3S)-citramalyl-CoA pyruvate-lyase (acetyl-CoA-forming) (EC 4.1.3.25), encoded by gnl_DSMZ_unitig_0_quiver_consensus_687072_688127.

acetoacetate degradation (to acetyl CoA)
- 2 Acetyl-CoA ⇌ CoA + Acetoacetyl-CoA in the cytosol. Acetyl-CoA:acetyl-CoA C-acetyltransferase (EC 2.3.1.16, 2.3.1.9), encoded by gnl_DSMZ_unitig_0_quiver_consensus_106268_105099 or gnl_DSMZ_unitig_0_quiver_consensus_1413812_1412655 or gnl_DSMZ_unitig_0_quiver_consensus_1456255_1457439 or gnl_DSMZ_unitig_0_quiver_consensus_39862_41064 or gnl_DSMZ_unitig_0_quiver_consensus_507328_508515.
- Acetyl-CoA + Butyryl-CoA ⇌ CoA + 3-Oxohexanoyl-CoA in the cytosol. butanoyl-CoA:acetyl-CoA C-butanoyltransferase (EC 2.3.1.9, 2.3.1.16), encoded by gnl_DSMZ_unitig_0_quiver_consensus_1456255_1457514 or gnl_DSMZ_unitig_0_quiver_consensus_2229361_2230407.

pyruvate fermentation to acetone
- 2 Acetyl-CoA ⇌ CoA + Acetoacetyl-CoA in the cytosol. Acetyl-CoA:acetyl-CoA C-acetyltransferase (EC 2.3.1.16, 2.3.1.9), encoded by gnl_DSMZ_unitig_0_quiver_consensus_106268_105099 or gnl_DSMZ_unitig_0_quiver_consensus_1413812_1412655 or gnl_DSMZ_unitig_0_quiver_consensus_1456255_1457439 or gnl_DSMZ_unitig_0_quiver_consensus_39862_41064 or gnl_DSMZ_unitig_0_quiver_consensus_507328_508515.
- Acetyl-CoA + Butyryl-CoA ⇌ CoA + 3-Oxohexanoyl-CoA in the cytosol. butanoyl-CoA:acetyl-CoA C-butanoyltransferase (EC 2.3.1.9, 2.3.1.16), encoded by gnl_DSMZ_unitig_0_quiver_consensus_1456255_1457514 or gnl_DSMZ_unitig_0_quiver_consensus_2229361_2230407.

isopropanol biosynthesis (engineered)
- 2 Acetyl-CoA ⇌ CoA + Acetoacetyl-CoA in the cytosol. Acetyl-CoA:acetyl-CoA C-acetyltransferase (EC 2.3.1.16, 2.3.1.9), encoded by gnl_DSMZ_unitig_0_quiver_consensus_106268_105099 or gnl_DSMZ_unitig_0_quiver_consensus_1413812_1412655 or gnl_DSMZ_unitig_0_quiver_consensus_1456255_1457439 or gnl_DSMZ_unitig_0_quiver_consensus_39862_41064 or gnl_DSMZ_unitig_0_quiver_consensus_507328_508515.
- Acetyl-CoA + Butyryl-CoA ⇌ CoA + 3-Oxohexanoyl-CoA in the cytosol. butanoyl-CoA:acetyl-CoA C-butanoyltransferase (EC 2.3.1.9, 2.3.1.16), encoded by gnl_DSMZ_unitig_0_quiver_consensus_1456255_1457514 or gnl_DSMZ_unitig_0_quiver_consensus_2229361_2230407.

L-alanine degradation II (to D-lactate)
- H2O + NAD + L-Glutamate ⇌ H+ + NH3 + NADH + 2-Oxoglutarate in the cytosol. L-Glutamate:NAD+ oxidoreductase (deaminating) (EC 1.4.1.3), encoded by gnl_DSMZ_unitig_0_quiver_consensus_150228_151556.
- 2-Oxoglutarate + L-Alanine ⇌ Pyruvate + L-Glutamate in the cytosol. L-Alanine:2-oxoglutarate aminotransferase (EC 2.6.1.2), encoded by gnl_DSMZ_unitig_0_quiver_consensus_2750680_2751879.

L-glutamate degradation I
- H2O + NAD + L-Glutamate ⇌ H+ + NH3 + NADH + 2-Oxoglutarate in the cytosol. L-Glutamate:NAD+ oxidoreductase (deaminating) (EC 1.4.1.3), encoded by gnl_DSMZ_unitig_0_quiver_consensus_150228_151556.

L-glutamate biosynthesis II
- H2O + NAD + L-Glutamate ⇌ H+ + NH3 + NADH + 2-Oxoglutarate in the cytosol. L-Glutamate:NAD+ oxidoreductase (deaminating) (EC 1.4.1.3), encoded by gnl_DSMZ_unitig_0_quiver_consensus_150228_151556.
- H2O + L-Glutamate + NADP ⇌ H+ + NH3 + 2-Oxoglutarate + NADPH in the cytosol. L-Glutamate:NADP+ oxidoreductase (deaminating) (EC 1.4.1.4), encoded by gnl_DSMZ_unitig_0_quiver_consensus_1747642_1746188 and gnl_DSMZ_unitig_0_quiver_consensus_1752134_1747650.

L-glutamate degradation X
- H2O + NAD + L-Glutamate ⇌ H+ + NH3 + NADH + 2-Oxoglutarate in the cytosol. L-Glutamate:NAD+ oxidoreductase (deaminating) (EC 1.4.1.3), encoded by gnl_DSMZ_unitig_0_quiver_consensus_150228_151556.
- H2O + L-Glutamate + NADP ⇌ H+ + NH3 + 2-Oxoglutarate + NADPH in the cytosol. L-Glutamate:NADP+ oxidoreductase (deaminating) (EC 1.4.1.4), encoded by gnl_DSMZ_unitig_0_quiver_consensus_1747642_1746188 and gnl_DSMZ_unitig_0_quiver_consensus_1752134_1747650.

ethene biosynthesis IV (engineered)
- H2O + NAD + L-Glutamate ⇌ H+ + NH3 + NADH + 2-Oxoglutarate in the cytosol. L-Glutamate:NAD+ oxidoreductase (deaminating) (EC 1.4.1.3), encoded by gnl_DSMZ_unitig_0_quiver_consensus_150228_151556.

L-glutamate biosynthesis III
- H2O + L-Glutamate + NADP ⇌ H+ + NH3 + 2-Oxoglutarate + NADPH in the cytosol. L-Glutamate:NADP+ oxidoreductase (deaminating) (EC 1.4.1.4), encoded by gnl_DSMZ_unitig_0_quiver_consensus_1747642_1746188 and gnl_DSMZ_unitig_0_quiver_consensus_1752134_1747650.

5-oxo-L-proline metabolism
- 2 H2O + ATP + 5-Oxoproline → Phosphate + H+ + ADP + L-Glutamate in the cytosol. 5-oxo-L-proline amidohydrolase (ATP-hydrolysing) (EC 3.5.2.9), encoded by gnl_DSMZ_unitig_0_quiver_consensus_1523412_1522657.

L-glutamine degradation I
- H2O + L-Glutamine → NH3 + L-Glutamate in the cytosol. L-Glutamine amidohydrolase (EC 3.5.1.38, 3.5.1.2), encoded by gnl_DSMZ_unitig_0_quiver_consensus_1476268_1476846 and gnl_DSMZ_unitig_0_quiver_consensus_1856555_1855923 and gnl_DSMZ_unitig_0_quiver_consensus_214075_214731.
- H2O + D-Glutamine → NH3 + D-Glutamate in the cytosol. D-Glutamine amidohydrolase (EC 3.5.1.38, 3.5.1.2), encoded by gnl_DSMZ_unitig_0_quiver_consensus_1476268_1476846 and gnl_DSMZ_unitig_0_quiver_consensus_1856555_1855923 and gnl_DSMZ_unitig_0_quiver_consensus_214075_214731.

L-glutamate biosynthesis I
- H2O + L-Glutamine → NH3 + L-Glutamate in the cytosol. L-Glutamine amidohydrolase (EC 3.5.1.38, 3.5.1.2), encoded by gnl_DSMZ_unitig_0_quiver_consensus_1476268_1476846 and gnl_DSMZ_unitig_0_quiver_consensus_1856555_1855923 and gnl_DSMZ_unitig_0_quiver_consensus_214075_214731.
- H2O + D-Glutamine → NH3 + D-Glutamate in the cytosol. D-Glutamine amidohydrolase (EC 3.5.1.38, 3.5.1.2), encoded by gnl_DSMZ_unitig_0_quiver_consensus_1476268_1476846 and gnl_DSMZ_unitig_0_quiver_consensus_1856555_1855923 and gnl_DSMZ_unitig_0_quiver_consensus_214075_214731.

L-alanine degradation III
- 2-Oxoglutarate + L-Alanine ⇌ Pyruvate + L-Glutamate in the cytosol. L-Alanine:2-oxoglutarate aminotransferase (EC 2.6.1.2), encoded by gnl_DSMZ_unitig_0_quiver_consensus_2750680_2751879.

L-alanine biosynthesis II
- 2-Oxoglutarate + L-Alanine ⇌ Pyruvate + L-Glutamate in the cytosol. L-Alanine:2-oxoglutarate aminotransferase (EC 2.6.1.2), encoded by gnl_DSMZ_unitig_0_quiver_consensus_2750680_2751879.

PWY-8189
- 2-Oxoglutarate + L-Alanine ⇌ Pyruvate + L-Glutamate in the cytosol. L-Alanine:2-oxoglutarate aminotransferase (EC 2.6.1.2), encoded by gnl_DSMZ_unitig_0_quiver_consensus_2750680_2751879.

trans-4-hydroxy-L-proline degradation II
- H2O + NADP + 2,5-Dioxopentanoate ⇌ 2 H+ + 2-Oxoglutarate + NADPH in the cytosol. 2,5-dioxopentanoate:NADP+ 5-oxidoreductase (EC 1.2.1.26), encoded by gnl_DSMZ_unitig_0_quiver_consensus_1021411_1022826 or gnl_DSMZ_unitig_0_quiver_consensus_1032980_1034398 or gnl_DSMZ_unitig_0_quiver_consensus_1567961_1566486 or gnl_DSMZ_unitig_0_quiver_consensus_2459018_2457528 or gnl_DSMZ_unitig_0_quiver_consensus_2879809_2881311 or gnl_DSMZ_unitig_0_quiver_consensus_3071914_3070475 or gnl_DSMZ_unitig_0_quiver_consensus_3193510_3192083.

L-arabinose degradation III
- H2O + NADP + 2,5-Dioxopentanoate ⇌ 2 H+ + 2-Oxoglutarate + NADPH in the cytosol. 2,5-dioxopentanoate:NADP+ 5-oxidoreductase (EC 1.2.1.26), encoded by gnl_DSMZ_unitig_0_quiver_consensus_1021411_1022826 or gnl_DSMZ_unitig_0_quiver_consensus_1032980_1034398 or gnl_DSMZ_unitig_0_quiver_consensus_1567961_1566486 or gnl_DSMZ_unitig_0_quiver_consensus_2459018_2457528 or gnl_DSMZ_unitig_0_quiver_consensus_2879809_2881311 or gnl_DSMZ_unitig_0_quiver_consensus_3071914_3070475 or gnl_DSMZ_unitig_0_quiver_consensus_3193510_3192083.
- L-Arabinonate → H2O + 2-Dehydro-3-deoxy-L-pentonate in the cytosol. L-Arabinonate hydro-lyase (EC 4.2.1.25), encoded by gnl_DSMZ_unitig_0_quiver_consensus_933000_934832.

D-arabinose degradation III
- H2O + NADP + 2,5-Dioxopentanoate ⇌ 2 H+ + 2-Oxoglutarate + NADPH in the cytosol. 2,5-dioxopentanoate:NADP+ 5-oxidoreductase (EC 1.2.1.26), encoded by gnl_DSMZ_unitig_0_quiver_consensus_1021411_1022826 or gnl_DSMZ_unitig_0_quiver_consensus_1032980_1034398 or gnl_DSMZ_unitig_0_quiver_consensus_1567961_1566486 or gnl_DSMZ_unitig_0_quiver_consensus_2459018_2457528 or gnl_DSMZ_unitig_0_quiver_consensus_2879809_2881311 or gnl_DSMZ_unitig_0_quiver_consensus_3071914_3070475 or gnl_DSMZ_unitig_0_quiver_consensus_3193510_3192083.

D-galacturonate degradation II
- H2O + NADP + 2,5-Dioxopentanoate ⇌ 2 H+ + 2-Oxoglutarate + NADPH in the cytosol. 2,5-dioxopentanoate:NADP+ 5-oxidoreductase (EC 1.2.1.26), encoded by gnl_DSMZ_unitig_0_quiver_consensus_1021411_1022826 or gnl_DSMZ_unitig_0_quiver_consensus_1032980_1034398 or gnl_DSMZ_unitig_0_quiver_consensus_1567961_1566486 or gnl_DSMZ_unitig_0_quiver_consensus_2459018_2457528 or gnl_DSMZ_unitig_0_quiver_consensus_2879809_2881311 or gnl_DSMZ_unitig_0_quiver_consensus_3071914_3070475 or gnl_DSMZ_unitig_0_quiver_consensus_3193510_3192083.

D-galactarate degradation II
- H2O + NADP + 2,5-Dioxopentanoate ⇌ 2 H+ + 2-Oxoglutarate + NADPH in the cytosol. 2,5-dioxopentanoate:NADP+ 5-oxidoreductase (EC 1.2.1.26), encoded by gnl_DSMZ_unitig_0_quiver_consensus_1021411_1022826 or gnl_DSMZ_unitig_0_quiver_consensus_1032980_1034398 or gnl_DSMZ_unitig_0_quiver_consensus_1567961_1566486 or gnl_DSMZ_unitig_0_quiver_consensus_2459018_2457528 or gnl_DSMZ_unitig_0_quiver_consensus_2879809_2881311 or gnl_DSMZ_unitig_0_quiver_consensus_3071914_3070475 or gnl_DSMZ_unitig_0_quiver_consensus_3193510_3192083.

D-glucarate degradation II
- H2O + NADP + 2,5-Dioxopentanoate ⇌ 2 H+ + 2-Oxoglutarate + NADPH in the cytosol. 2,5-dioxopentanoate:NADP+ 5-oxidoreductase (EC 1.2.1.26), encoded by gnl_DSMZ_unitig_0_quiver_consensus_1021411_1022826 or gnl_DSMZ_unitig_0_quiver_consensus_1032980_1034398 or gnl_DSMZ_unitig_0_quiver_consensus_1567961_1566486 or gnl_DSMZ_unitig_0_quiver_consensus_2459018_2457528 or gnl_DSMZ_unitig_0_quiver_consensus_2879809_2881311 or gnl_DSMZ_unitig_0_quiver_consensus_3071914_3070475 or gnl_DSMZ_unitig_0_quiver_consensus_3193510_3192083.